GCA_900537995.1 (dienerlab/2026_strain_course): THIAZOLE-SYN-GS1
Organism: an organism or community that the file does not name
6 reactions and 7 genes.

- H+ + Pyruvate + Glyceraldehyde3-phosphate => CO2 + 1-deoxy-D-xylulose5-phosphate in the cytosol. 1-Deoxy-D-xylulose-5-phosphate pyruvate-lyase (carboxylating) (EC 2.2.1.7), encoded by LR027880_1_1700.
- 1-deoxy-D-xylulose5-phosphate + C-terminal Gly-NH-CH(2)-C(O)SH residue + Iminoglycine => 2 H2O + C-terminal Gly-Gly residue + (2R,5Z)-4-methyl-5-[2-(phosphonatooxy)ethylidene]-2,5-dihydro-1,3-thiazole-2-carboxylate in the cytosol. thiazole synthase (EC 2.8.1.10), encoded by LR027880_1_1719.
- ATP + C-terminal Gly-Gly residue => PPi + Adenylated-ThiS-Proteins in the cytosol. ATP:[ThiS] adenylyltransferase (EC 2.7.7.73), encoded by LR027880_1_304.
- 2 Reducedferredoxin + a ThiI persulfide + Adenylated-ThiS-Proteins => AMP + 2 Oxidizedferredoxin + a [ThiI sulfur-carrier protein]-L-cysteine + C-terminal Gly-NH-CH(2)-C(O)SH residue in the cytosol. RXN-9788 (EC 2.8.1.7), encoded by LR027880_1_2660 or LR027880_1_3008 or LR027880_1_357.
- L-Cysteine + a [ThiI sulfur-carrier protein]-L-cysteine => L-Alanine + a ThiI persulfide in the cytosol. RXN-9787 (EC 2.8.1.7), encoded by LR027880_1_2660 or LR027880_1_3008 or LR027880_1_357.
- NADPH + S-Adenosyl-L-methionine + L-Tyrosine => H+ + NADP + L-Methionine + 5'-Deoxyadenosine + Iminoglycine + p-Cresol in the cytosol. 2-iminoacetate synthase (EC 4.1.99.19), encoded by LR027880_1_1720.